Glyoxylate and dicarboxylate metabolism in Escherichia coli 5 0959
Subsystem of AGORA2 Escherichia coli 5 0959, a genome-scale metabolic model of Escherichia coli 5 0959, version 2.01. It holds 21 reactions and 45 genes.

- 2-Hydroxy-3-oxoadipate + CO2 ⇌ 2-Oxoglutarate + glyoxylate + H+ in the cytosol. 2-Hydroxy-3-oxoadipate glyoxylate-lyase (carboxylating), encoded by WP_001370562.1 or EC50959_RS06940.
- 2 glyoxylate + H+ → 2-Hydroxy-3-oxopropanoate + CO2 in the cytosol. glyoxalate carboligase (EC 4.1.1.47), encoded by WP_001370296.1 or EC50959_RS13585. MetaNetX MNXR2736.
- 3-hydroxypyruvate ⇌ 2-Hydroxy-3-oxopropanoate in the cytosol. hydroxypyruvate isomerase (EC 5.3.1.22), encoded by WP_000943556.1 or EC50959_RS16625 or EC50959_RS13580. MetaNetX MNXR3014.
- 2-Hydroxy-3-oxopropanoate + H+ + NADH → D-glycerate + NAD+ in the cytosol. tartronate semialdehyde reductase irreversible, encoded by (WP_001303675.1 or WP_000765839.1 or EC50959_RS18925 or EC50959_RS13575) or (EC50959_RS13575 or EC50959_RS18925 or WP_000765839.1 or WP_001303675.1).
- ATP + D-glycerate → D-Glycerate 2-phosphate + ADP + H+ in the cytosol. Glycerate Kinase (EC 2.7.1.165, 2.7.1.31), encoded by EC50959_RS03575 or EC50959_RS07975 or WP_000789742.1. KEGG R08572; MetaNetX MNXR100329.
- 2-Hydroxy-3-oxopropanoate + H+ + NADPH ⇌ D-glycerate + NADP+ in the cytosol. tartronate semialdehyde reductase, NADP (EC 1.1.1.60), encoded by (EC50959_RS13575 or EC50959_RS18925 or WP_001303675.1 or WP_000765839.1) or (WP_001303675.1 or WP_000765839.1 or EC50959_RS18925 or EC50959_RS13575). MetaNetX MNXR6034.
- glyoxylate + H2O + NAD+ → 2 H+ + NADH + oxalate(2-) in the cytosol. Glyoxylate Oxidase, encoded by WP_000138618.1 or WP_000153502.1 or WP_000183978.1 or WP_000115935.1 or WP_001065573.1 or WP_001075711.1. MetaNetX MNXR100304.
- CoA + glyoxylate + NADP+ ⇌ NADPH + oxalyl-CoA in the cytosol. Glyoxylate:NADP+ oxidoreductase (CoA-oxalylating), encoded by WP_071532570.1.
- CoA + H+ + L-malate ⇌ Acetyl-CoA + glyoxylate + H2O in the cytosol. Glyoxylate synthase, reversible (EC 2.3.3.9), encoded by 869684.5.1514_45.peg or 869684.5.466_44.peg. MetaNetX MNXR3388.
- Formate + NAD+ → CO2 + NADH in the cytosol. Formate Dehydrogenase (EC 1.2.1.2), encoded by EC50959_RS02835 or (EC50959_RS02825 or EC50959_RS02820) or EC50959_RS02830 or EC50959_RS02955 or (EC50959_RS22635 or EC50959_RS22630) or EC50959_RS22620 or EC50959_RS22625 or EC50959_RS22640. Rhea 15988; KEGG R00519; MetaNetX MNXR99475.
- glycolaldehyde + H2O + NAD+ ⇌ glycolate + 2 H+ + NADH in the cytosol. Glycolaldehyde dehydrogenase (EC 1.2.1.21), encoded by EC50959_RS02560. MetaNetX MNXR2565.
- glycolate + O2 → glyoxylate + Hydrogen peroxide in the cytosol. Glycolate oxidase (EC 1.1.3.15), encoded by unknown gene and EC50959_RS18195. Rhea 25314; KEGG R00475; MetaNetX MNXR100338.
- glycolate + Ubiquinone-8 → glyoxylate + Ubiquinol-8 in the cytosol. Glycolate oxidase (EC 1.1.3.15), encoded by EC50959_RS18195 and EC50959_RS18190 and EC50959_RS18185. MetaNetX MNXR55600.
- glycolate + Menaquinone 8 → glyoxylate + Menaquinol 8 in the cytosol. Glycolate oxidase (EC 1.1.3.15), encoded by EC50959_RS18190 and EC50959_RS18185 and EC50959_RS18195. MetaNetX MNXR69173.
- 2-Demethylmenaquinone 8 + glycolate → 2-Demethylmenaquinol 8 + glyoxylate in the cytosol. Glycolate oxidase (EC 1.1.3.15), encoded by EC50959_RS18190 and EC50959_RS18185 and EC50959_RS18195. MetaNetX MNXR69174.
- H+ + (S)-lactaldehyde + NADH ⇌ (S)-propane-1,2-diol + NAD+ in the cytosol. lacaldehyde reductase (S-propane-1,2-diol forming) (EC 1.1.1.77), encoded by (EC50959_RS16960 or WP_000013588.1) or (EC50959_RS16960 or WP_000013588.1). Rhea 15936; KEGG R02258; MetaNetX MNXR95714.
- 2-phosphonatoglycolate(3-) + H2O → glycolate + phosphate in the cytosol. Phosphoglycolate Phosphatase (EC 3.1.3.18), encoded by WP_001031714.1 or EC50959_RS20095. MetaNetX MNXR4193.
- H+ + L-tartrate → CO2 + D-glycerate in the cytosol. (R,R)-tartrate carboxy-lyase (D-glycerate-forming), irreversible, encoded by EC50959_RS04380 and EC50959_RS04380.
- L-tartrate → H2O + Oxaloacetate in the cytosol. L(+)-tartrate dehydratase (EC 4.2.1.32), encoded by EC50959_RS18615 or EC50959_RS18610. MetaNetX MNXR8544.
- NAD+ + L-tartrate ⇌ H+ + NADH + Oxaloglycolate in the cytosol. tartrate dehydrogenase (EC 1.1.1.93), encoded by (EC50959_RS04380 and EC50959_RS04380) or (EC50959_RS04380 or WP_000978510.1). MetaNetX MNXR93883.
- NAD+ + meso-Tartrate ⇌ H+ + NADH + Oxaloglycolate in the cytosol. meso-Tartaric acid:NAD+ oxidoreductase (EC 1.1.1.93), encoded by (EC50959_RS04380 and EC50959_RS04380) or (WP_000978510.1 or EC50959_RS04380). MetaNetX MNXR7120.